One subsystem of AGORA2 Erysipelotrichaceae nov ERR1203923, a genome-scale metabolic model of Erysipelotrichaceae nov ERR1203923, version 2.01: 13 reactions and 16 genes.

1. Amylomaltase (maltotriose), EC 2.4.1.25
   Maltose + maltotriose => D-glucose + Maltotetraose  (cytosol)
   Genes: ERR1203923.contigs.RAST.CDS.3374
   MetaNetX MNXR94163

2. beta-glucosidase (methyl-alpha-D-glucoside), EC 3.2.1.21
   H2O + alpha-Methyl-D-glucoside <=> D-glucose + methanol  (cytosol)
   Genes: ERR1203923.contigs.RAST.CDS.1151 or ERR1203923.contigs.RAST.CDS.1191 or ERR1203923.contigs.RAST.CDS.2644 or ERR1203923.contigs.RAST.CDS.3516 or ERR1203923.contigs.RAST.CDS.2276 or ERR1203923.contigs.RAST.CDS.1617 or ERR1203923.contigs.RAST.CDS.483
   MetaNetX MNXR94312

3. beta-glucosidase, EC 3.2.1.21
   H2O + beta-Methylglucoside <=> D-glucose + methanol  (cytosol)
   Genes: ERR1203923.contigs.RAST.CDS.3516 or ERR1203923.contigs.RAST.CDS.2276 or ERR1203923.contigs.RAST.CDS.2644 or ERR1203923.contigs.RAST.CDS.1191 or ERR1203923.contigs.RAST.CDS.1151 or ERR1203923.contigs.RAST.CDS.483 or ERR1203923.contigs.RAST.CDS.1617
   MetaNetX MNXR94313

4. Amylomaltase (maltotetraose), EC 2.4.1.25
   Maltose + Maltotetraose => D-glucose + maltopentaose  (cytosol)
   Genes: ERR1203923.contigs.RAST.CDS.3374
   MetaNetX MNXR94164

5. Amylomaltase (maltopentaose), EC 2.4.1.25
   Maltose + maltopentaose => D-glucose + Maltohexaose  (cytosol)
   Genes: ERR1203923.contigs.RAST.CDS.3374
   MetaNetX MNXR94165

6. Amylomaltase (maltohexaose), EC 2.4.1.25
   Maltose + Maltohexaose => D-glucose + maltoheptaose  (cytosol)
   Genes: ERR1203923.contigs.RAST.CDS.3374
   MetaNetX MNXR94166

7. 1,4-beta-D-Glucan glucohydrolase, EC 3.2.1.21
   cellobiose + H2O => 2 D-glucose  (cytosol)
   Genes: ERR1203923.contigs.RAST.CDS.3516 or ERR1203923.contigs.RAST.CDS.2644 or ERR1203923.contigs.RAST.CDS.2276 or ERR1203923.contigs.RAST.CDS.1191 or ERR1203923.contigs.RAST.CDS.1151 or ERR1203923.contigs.RAST.CDS.483 or ERR1203923.contigs.RAST.CDS.1617
   MetaNetX MNXR6106

8. beta-fructofuranosidase, EC 3.2.1.26
   H2O + Sucrose 6-phosphate => D-Fructose + D-Glucose 6-phosphate  (cytosol)
   Genes: ERR1203923.contigs.RAST.CDS.1203 or ERR1203923.contigs.RAST.CDS.2989
   MetaNetX MNXR82862

9. glycogen synthase (ADPGlc), EC 2.4.1.21
   ADP alpha-D-glucoside(2-) => ADP + Glycogen + H+  (cytosol)
   Genes: ERR1203923.contigs.RAST.CDS.961
   MetaNetX MNXR80378

10. glycogen phosphorylase
   Glycogen + phosphate => D-Glucose 1-phosphate  (cytosol)
   Genes: ERR1203923.contigs.RAST.CDS.3055 or ERR1203923.contigs.RAST.CDS.3375
   MetaNetX MNXR93939

11. Glucose-1-phosphate cytidylyltransferase (EC 2.7.7.33)
   CTP + D-Glucose 1-phosphate + H+ <=> CDPglucose + Diphosphate  (cytosol)
   Genes: ERR1203923.contigs.RAST.CDS.2176
   MetaNetX MNXR71287

12. maltose-6-phosphate hydrolase, EC 3.2.1.122
   H2O + Maltose 6-phosphate => D-Glucose 6-phosphate + D-glucose  (cytosol)
   Genes: ERR1203923.contigs.RAST.CDS.2358
   MetaNetX MNXR93691

13. trehalose-6-phosphate hydrolase, EC 3.2.1.93
   H2O + alpha,alpha-Trehalose 6-phosphate => D-Glucose 6-phosphate + D-glucose  (cytosol)
   Genes: ERR1203923.contigs.RAST.CDS.392
   MetaNetX MNXR93690

Genes: ERR1203923.contigs.RAST.CDS.3374, ERR1203923.contigs.RAST.CDS.3516, ERR1203923.contigs.RAST.CDS.2644, ERR1203923.contigs.RAST.CDS.2276, ERR1203923.contigs.RAST.CDS.1191, ERR1203923.contigs.RAST.CDS.1151, ERR1203923.contigs.RAST.CDS.483, ERR1203923.contigs.RAST.CDS.1617, ERR1203923.contigs.RAST.CDS.1203, ERR1203923.contigs.RAST.CDS.2989, ERR1203923.contigs.RAST.CDS.2176, ERR1203923.contigs.RAST.CDS.3055, ERR1203923.contigs.RAST.CDS.3375, ERR1203923.contigs.RAST.CDS.961, ERR1203923.contigs.RAST.CDS.2358, ERR1203923.contigs.RAST.CDS.392

Subsystem: Starch and sucrose metabolism